gamma-hexachlorocyclohexane degradation in an organism or community that the file does not name
Subsystem of GCA_003697165.2 (dienerlab/2026_strain_course), a genome-scale metabolic model of an organism or community that the file does not name. It holds 3 reactions and 6 genes.

1. 3-oxoadipate:NAD+ oxidoreductase, EC 1.3.1.32
   H+ + NADH + Maleylacetate => NAD + 3-Oxoadipate  (cytosol)
   Genes: CP033092_2_1142 or CP033092_2_117 or CP033092_2_2327 or CP033092_2_2393 or CP033092_2_2416 or CP033092_2_3471

2. 3-oxoadipate:NADP+ oxidoreductase, EC 1.3.1.32
   H+ + NADPH + Maleylacetate => NADP + 3-Oxoadipate  (cytosol)
   Genes: CP033092_2_1142 or CP033092_2_117 or CP033092_2_2327 or CP033092_2_2393 or CP033092_2_2416 or CP033092_2_3471

3. maleylacetate reductase, EC 1.3.1.32
   H+ + NADH + 5-Methylmaleylacetate => NAD + 2-Methyl-3-oxoadipate  (cytosol)
   Genes: CP033092_2_1142 or CP033092_2_117 or CP033092_2_2327 or CP033092_2_2393 or CP033092_2_2416 or CP033092_2_3471

Genes: CP033092_2_1142, CP033092_2_117, CP033092_2_2327, CP033092_2_2393, CP033092_2_2416, CP033092_2_3471